iCTH725 (maranasgroup/iCTH669): Threonine and Lysine Metabolism
Organism: an organism or community that the file does not name
9 reactions and 12 genes.
The model file names no subsystems; reactions are grouped by the subsystem or pathway that their identifiers have in BiGG, VMH, KEGG or MetaCyc, so a group may be only a fragment of its pathway.

1. Aspartate kinase (ASPK), EC 2.7.2.4
   L Aspartate c + ATP_c -> 4 Phospho L aspartate c + ADP_c  (cytosol)
   Genes: CLO1313_RS04480_CDS_1

2. Aspartate-semialdehyde dehydrogenase (ASAD), EC 1.2.1.11
   L Aspartate4 semialdehyde c + NADP_c + Phosphate_c <-> 4 Phospho L aspartate c + H plus c + NADPH_c  (cytosol)
   Genes: CLO1313_RS06375_CDS_1

3. Diaminopimelate decarboxylase (DAPDC), EC 4.1.1.20
   meso 2 6 Diaminopimelate c + H plus c -> CO2_c + L Lysine c  (cytosol)
   Genes: CLO1313_RS07770_CDS_1

4. Lysine decarboxylase (LYSDC), EC 4.1.1.18
   H plus c + L Lysine c -> Cadaverine_c + CO2_c  (cytosol)
   Genes: CLO1313_RS13160_CDS_1 or CLO1313_RS14055_CDS_1

5. Dihydrodipicolinate reductase (NADPH) (DHDRPy), EC 1.3.1.26
   NADP_c + tetrahydrodipicolinate_c <-> Dihydrodipicolinate_c + H plus c + NADPH_c  (cytosol)
   Genes: CLO1313_RS06365_CDS_1 or CLO1313_RS05540_CDS_1

6. Diaminopimelate epimerase (DAPE), EC 5.1.1.7
   LL 2 6 Diaminopimelate c <-> meso 2 6 Diaminopimelate c  (cytosol)
   Genes: CLO1313_RS03355_CDS_1

7. Succinyldiaminopimelate transaminase (SDPTA), EC 2.6.1.17
   2 Oxoglutarate c + N Succinyl L 2 6 diaminopimelate c <-> L Glutamate c + N Succinyl L 2 amino 6 oxopimelate c  (cytosol)
   Genes: CLO1313_RS01930_CDS_1 or CLO1313_RS12990_CDS_1

8. Homoserine kinase (HSK), EC 2.7.1.39
   ATP_c + L Homoserine c -> ADP_c + H plus c + O Phospho L homoserine c  (cytosol)
   Genes: CLO1313_RS04935_CDS_1

9. Threonine synthase (THRS), EC 4.2.3.1
   H2O_c + O Phospho L homoserine c -> Phosphate_c + L Threonine c  (cytosol)
   Genes: CLO1313_RS04450_CDS_1